One subsystem of GCA_000742135.1 (dienerlab/2026_strain_course), a genome-scale metabolic model of an organism or community that the file does not name: 3 reactions and 7 genes.

1. ATP:L-aspartate 4-phosphotransferase, EC 2.7.2.4
   ATP + L-Aspartate ⇌ ADP + 4-Phospho-L-aspartate  (cytosol)
   Genes: KN046818_1_330 or KN046818_1_459 or KN046818_1_4726

2. L-Aspartate-4-semialdehyde:NADP+ oxidoreductase (phosphorylating), EC 1.2.1.11
   Phosphate + NADP + L-Aspartate4-semialdehyde ⇌ H+ + NADPH + 4-Phospho-L-aspartate  (cytosol)
   Genes: KN046818_1_2194 or KN046818_1_3891 or KN046818_1_4294

3. L-Aspartate-4-semialdehyde hydro-lyase (adding pyruvate and cyclizing), EC 4.3.3.7
   Pyruvate + L-Aspartate4-semialdehyde → H2O + H+ + (2S,4S)-4-Hydroxy-2,3,4,5-tetrahydrodipicolinate  (cytosol)
   Genes: KN046818_1_3795

Subsystem: dipicolinate biosynthesis